Cardiolipin Biosynthesis CL(i-15:0/19:0/i-19:0/25:0) (SMP0245821)

Organism: Homo sapiens
Category: Metabolite Pathway / Metabolic

Description
Cardiolipin (CL) is an important component of the inner mitochondrial membrane where it constitutes about 20% of the total lipid composition. It is essential for the optimal function of numerous enzymes that are involved in mitochondrial energy metabolism (Wikipedia). Cardiolipin biosynthesis occurs mainly in the mitochondria, but there also exists an alternative synthesis route for CDP-diacylglycerol that takes place in the endoplasmic reticulum. This second route may supplement this pathway. All membrane-localized enzymes are coloured dark green in the image. First, dihydroxyacetone phosphate (or glycerone phosphate) from glycolysis is used by the cytosolic enzyme glycerol-3-phosphate dehydrogenase [NAD(+)] to synthesize sn-glycerol 3-phosphate. Second, the mitochondrial outer membrane enzyme glycerol-3-phosphate acyltransferase esterifies an acyl-group to the sn-1 position of sn-glycerol 3-phosphate to form 1-acyl-sn-glycerol 3-phosphate (lysophosphatidic acid or LPA). Third, the enzyme 1-acyl-sn-glycerol-3-phosphate acyltransferase converts LPA into phosphatidic acid (PA or 1,2-diacyl-sn-glycerol 3-phosphate) by esterifying an acyl-group to the sn-2 position of the glycerol backbone. PA is then transferred to the inner mitochondrial membrane to continue cardiolipin synthesis. Fourth, magnesium-dependent phosphatidate cytidylyltransferase catalyzes the conversion of PA into CDP-diacylglycerol. Fifth, CDP-diacylglycerol--glycerol-3-phosphate 3-phosphatidyltransferase synthesizes phosphatidylglycerophosphate (PGP). Sixth, phosphatidylglycerophosphatase and protein-tyrosine phosphatase dephosphorylates PGP to form phosphatidylglycerol (PG). Last, cardiolipin synthase catalyzes the synthesis of cardiolipin by transferring a phosphatidyl group from a second CDP-diacylglycerol to PG. It requires a divalent metal cation cofactor.

Proteins
Glycerol-3-phosphate dehydrogenase [NAD(+)], cytoplasmic (GPD1, P21695); 1-Acyl-sn-glycerol-3-phosphate acyltransferase epsilon (AGPAT5, Q9NUQ2); Phosphatidate cytidylyltransferase 2 (CDS2, O95674); CDP-diacylglycerol--glycerol-3-phosphate 3-phosphatidyltransferase, mitochondrial (PGS1, Q32NB8); Phosphatidylglycerophosphatase and protein-tyrosine phosphatase 1 (PTPMT1, Q8WUK0); Cardiolipin synthase (CRLS1, Q9UJA2); Glycerol-3-phosphate acyltransferase

Genes in the diagram
GPAM

Metabolites
Coenzyme A; Cytidine monophosphate; Cytidine triphosphate; Dihydroxyacetone phosphate; Glycerol 3-phosphate; Hydrogen Ion; Isopentadecanoyl-CoA; LysoPA(i-15:0/0:0); NAD; NADH; Nonadecanoyl-CoA; PG(16:0/16:0); Phosphate; Pyrophosphate; Water

Reactions among these elements
1. Dihydroxyacetone phosphate + NADH => Glycerol 3-phosphate + NAD; enzyme: Glycerol-3-phosphate dehydrogenase [NAD(+)], cytoplasmic (GPD1)
2. Isopentadecanoyl-CoA + Glycerol 3-phosphate => Coenzyme A + LysoPA(i-15:0/0:0); enzyme: Glycerol-3-phosphate acyltransferase

References
PMID 16678169, PMID 21173190, PMID 22409430, PMID 16460752, PMID 24549054, PMID 7772607, PMID 14702039, PMID 17974005